Amino acid metabolism: Valine, Leucine and Isoleucine biosynthesis in an organism or community that the file does not name
Subsystem of SRR9220585.asm1 (Gibbons-Lab/2021_microbiome_course_data), a genome-scale metabolic model of an organism or community that the file does not name. It holds 3 reactions and 6 genes.
The model file names no subsystems; reactions are grouped by the subsystem or pathway that their identifiers have in BiGG, VMH, KEGG or MetaCyc, so a group may be only a fragment of its pathway.

- 2-(alpha-Hydroxyethyl)thiamine diphosphate + Pyruvate -> (S)-2-Acetolactate + Thiamine diphosphate in the cytosol. Acetolactate synthase (step 2), encoded by k141_528_246 or k141_528_247 or k141_528_280 or (k141_1955_1 and k141_946_30).
- (S)-2-Aceto-2-hydroxybutanoate -> (R)-3-Hydroxy-3-methyl-2-oxopentanoate in the cytosol. Ketol-acid reductoisomerase, encoded by k141_1557_37.
- (R)-3-Hydroxy-3-methyl-2-oxopentanoate + H+ + Nicotinamide adenine dinucleotide phosphate - reduced -> (R)-2,3-Dihydroxy-3-methylpentanoate + Nicotinamide adenine dinucleotide phosphate in the cytosol. Ketol-acid reductoisomerase, (R)-2,3-Dihydroxy-3-methylpentanoate forming, encoded by k141_1557_37.

Genes: k141_528_246, k141_528_247, k141_528_280, k141_1955_1, k141_946_30, k141_1557_37